Faecimonas_gallistercoris_corn_gapFilled_adapted (ParkinsonLab/Chicken_microbiome): anteiso-branched-chain fatty acid biosynthesis
Organism: an organism or community that the file does not name
38 reactions and 2 genes.

- H+ + NADH + But-2-enoyl-[acyl-carrier protein] => NAD + Butyryl-ACP in the cytosol. Butyryl-[acyl-carrier protein]:malonyl-CoA C-acyltransferase(decarboxylating, oxoacyl- and enoyl-reducing) (EC 2.3.1.85, 2.3.1.86), encoded by k141_313_29359_27683.
- H+ + Butyryl-ACP + Malonyl-acyl-carrierprotein- => CO2 + 3-Oxohexanoyl-[acp] + ACP in the cytosol. butyryl-[acyl-carrier protein]:malonyl-[acyl-carrier-protein] C-acyltransferase (decarboxylating) (EC 2.3.1.85, 2.3.1.86), encoded by k141_313_29359_27683.
- NADP + D-3-Hydroxyhexanoyl-[acp] <=> H+ + NADPH + 3-Oxohexanoyl-[acp] in the cytosol. (3R)-3-Hydroxyhexanoyl-[acyl-carrier-protein]:NADP+ oxidoreductase (EC 2.3.1.85, 2.3.1.86), encoded by k141_313_29359_27683.
- H+ + NADH + (2E)-Dodecenoyl-[acp] => NAD + Dodecanoyl-ACP in the cytosol. Dodecanoyl-[acyl-carrier protein]:malonyl-CoA C-acyltransferase(decarboxylating, oxoacyl- and enoyl-reducing) (EC 2.3.1.85, 2.3.1.86), encoded by k141_313_29359_27683.
- H+ + Dodecanoyl-ACP + Malonyl-acyl-carrierprotein- => CO2 + 3-oxotetradecanoyl-acp + ACP in the cytosol. dodecanoyl-[acyl-carrier-protein]:malonyl-[acyl-carrier-protein] C-acyltransferase (decarboxylating) (EC 2.3.1.85, 2.3.1.86), encoded by k141_313_29359_27683.
- NADP + HMA <=> H+ + NADPH + 3-oxotetradecanoyl-acp in the cytosol. (3R)-3-Hydroxytetradecanoyl-[acyl-carrier-protein]:NADP+ oxidoreductase (EC 2.3.1.85, 2.3.1.86), encoded by k141_313_29359_27683.
- H2O + Dodecanoyl-ACP => H+ + ACP + ddca in the cytosol. Dodecanoyl-[acyl-carrier-protein] hydrolase (EC 3.1.2.21), encoded by k141_314_5188_3455.
- D-3-Hydroxyhexanoyl-[acp] <=> H2O + (2E)-Hexenoyl-[acp] in the cytosol. (3R)-3-Hydroxybutanoyl-[acyl-carrier-protein] hydro-lyase (EC 2.3.1.85, 2.3.1.86), encoded by k141_313_29359_27683.
- H+ + NADH + (2E)-Hexenoyl-[acp] => NAD + Hexanoyl-ACP in the cytosol. Hexanoyl-[acyl-carrier protein]:malonyl-CoA C-acyltransferase(decarboxylating, oxoacyl- and enoyl-reducing) (EC 2.3.1.85, 2.3.1.86), encoded by k141_313_29359_27683.
- H+ + Hexanoyl-ACP + Malonyl-acyl-carrierprotein- => CO2 + 3-oxooctanoyl-acp + ACP in the cytosol. hexanoyl-[acyl-carrier protein]:malonyl-[acyl-carrier-protein] C-acyltransferase (decarboxylating) (EC 2.3.1.85, 2.3.1.86), encoded by k141_313_29359_27683.
- NADP + (R)-3-Hydroxyoctanoyl-[acyl-carrier protein] <=> H+ + NADPH + 3-oxooctanoyl-acp in the cytosol. (3R)-3-Hydroxyoctanoyl-[acyl-carrier-protein]:NADP+ oxidoreductase (EC 2.3.1.85, 2.3.1.86), encoded by k141_313_29359_27683.
- H+ + NADPH + (2E)-Hexenoyl-[acp] => NADP + Hexanoyl-ACP in the cytosol. Hexanoyl-[acyl-carrier protein]:oxoacyl- and enoyl-reducing and thioester-hydrolysing) (EC 2.3.1.86, 2.3.1.85), encoded by k141_313_29359_27683.
- R-3-hydroxypalmitoyl-acyl-carrierprotein- <=> H2O + (2E)-Hexadecenoyl-[acp] in the cytosol. (3R)-3-Hydroxypalmitoyl-[acyl-carrier-protein] hydro-lyase (EC 2.3.1.85, 2.3.1.86), encoded by k141_313_29359_27683.
- H+ + NADH + (2E)-Hexadecenoyl-[acp] => NAD + hexadecanoyl-acp in the cytosol. Hexadecanoyl-[acyl-carrier protein]:malonyl-CoA C-acyltransferase(decarboxylating, oxoacyl- and enoyl-reducing) (EC 2.3.1.85, 2.3.1.86), encoded by k141_313_29359_27683.
- H+ + NADPH + (2E)-Hexadecenoyl-[acp] => NADP + hexadecanoyl-acp in the cytosol. Hexadecanoyl-[acyl-carrier protein:malonyl-CoA C-acyltransferase(decarboxylating, oxoacyl- and enoyl-reducing and thioester-hydrolysing) (EC 2.3.1.86, 2.3.1.85), encoded by k141_313_29359_27683.
- (R)-3-Hydroxyoctanoyl-[acyl-carrier protein] => H2O + (2E)-Octenoyl-[acp] in the cytosol. (3R)-3-Hydroxybutanoyl-[acyl-carrier-protein] hydro-lyase (EC 2.3.1.85, 2.3.1.86), encoded by k141_313_29359_27683.
- H+ + NADH + (2E)-Octenoyl-[acp] => NAD + Octanoyl-ACP in the cytosol. Octanoyl-[acyl-carrier protein]:malonyl-CoA C-acyltransferase(decarboxylating, oxoacyl- and enoyl-reducing) (EC 2.3.1.85, 2.3.1.86), encoded by k141_313_29359_27683.
- H+ + Octanoyl-ACP + Malonyl-acyl-carrierprotein- => CO2 + 3-oxodecanoyl-acp + ACP in the cytosol. Octanoyl-[acyl-carrier protein]:malonyl-[acyl-carrier-protein] C-acyltransferase (decarboxylating) (EC 2.3.1.85, 2.3.1.86), encoded by k141_313_29359_27683.
- H+ + NADPH + 3-oxodecanoyl-acp => NADP + (R)-3-Hydroxydecanoyl-[acyl-carrier protein] in the cytosol. (3R)-3-Hydroxydecanoyl-[acyl-carrier-protein]:NADP+ oxidoreductase (EC 2.3.1.85, 2.3.1.86), encoded by k141_313_29359_27683.
- (R)-3-Hydroxydecanoyl-[acyl-carrier protein] <=> H2O + (2E)-Decenoyl-[acp] in the cytosol. (3R)-3-Hydroxybutanoyl-[acyl-carrier-protein] hydro-lyase (EC 2.3.1.85, 2.3.1.86), encoded by k141_313_29359_27683.
- H+ + NADH + (2E)-Decenoyl-[acp] => NAD + Decanoyl-ACP in the cytosol. Decanoyl-[acyl-carrier protein]:malonyl-CoA C-acyltransferase(decarboxylating, oxoacyl- and enoyl-reducing) (EC 2.3.1.85, 2.3.1.86), encoded by k141_313_29359_27683.
- H+ + Decanoyl-ACP + Malonyl-acyl-carrierprotein- => CO2 + 3-oxododecanoyl-acp + ACP in the cytosol. Decanoyl-[acyl-carrier protein]:malonyl-[acyl-carrier-protein] C-acyltransferase (decarboxylating) (EC 2.3.1.85, 2.3.1.86), encoded by k141_313_29359_27683.
- NADP + D-3-Hydroxydodecanoyl-[acp] <=> H+ + NADPH + 3-oxododecanoyl-acp in the cytosol. (3R)-3-Hydroxydodecanoyl-[acyl-carrier-protein]:NADP+ oxidoreductase (EC 2.3.1.85, 2.3.1.86), encoded by k141_313_29359_27683.
- H2O + Decanoyl-ACP => H+ + ACP + Decanoate in the cytosol. fatty-acyl-ACP hydrolase (EC 3.1.2.14), no gene assigned.
- H+ + NADPH + (2E)-Decenoyl-[acp] => NADP + Decanoyl-ACP in the cytosol. Decanoyl-[acyl-carrier protein]:malonyl-CoA C-acyltransferase(decarboxylating, oxoacyl- and enoyl-reducing and thioester-hydrolysing) (EC 2.3.1.86, 2.3.1.85), encoded by k141_313_29359_27683.
- H2O + Octanoyl-ACP => H+ + ACP + octanoate in the cytosol. fatty-acyl-ACP hydrolase (EC 3.1.2.14), no gene assigned.
- H+ + NADPH + (2E)-Octenoyl-[acp] => NADP + Octanoyl-ACP in the cytosol. Octanoyl-[acyl-carrier protein]:malonyl-CoA C-acyltransferase(decarboxylating, oxoacyl- and enoyl-reducing and thioester-hydrolysing) (EC 2.3.1.86, 2.3.1.85), encoded by k141_313_29359_27683.
- HMA <=> H2O + (2E)-Tetradecenoyl-[acp] in the cytosol. (3R)-3-Hydroxypalmitoyl-[acyl-carrier-protein] hydro-lyase (EC 2.3.1.85, 2.3.1.86), encoded by k141_313_29359_27683.
- H+ + NADH + (2E)-Tetradecenoyl-[acp] => NAD + Myristoyl-ACP in the cytosol. Tetradecanoyl-[acyl-carrier protein]:malonyl-CoA C-acyltransferase(decarboxylating, oxoacyl- and enoyl-reducing) (EC 2.3.1.85, 2.3.1.86), encoded by k141_313_29359_27683.
- H+ + Myristoyl-ACP + Malonyl-acyl-carrierprotein- => CO2 + 3-oxohexadecanoyl-acp + ACP in the cytosol. Tetradecanoyl-[acyl-carrier protein]:malonyl-[acyl-carrier-protein] C-acyltransferase (decarboxylating) (EC 2.3.1.85, 2.3.1.86), encoded by k141_313_29359_27683.
- NADP + R-3-hydroxypalmitoyl-acyl-carrierprotein- <=> H+ + NADPH + 3-oxohexadecanoyl-acp in the cytosol. (3R)-3-Hydroxypalmitoyl-[acyl-carrier-protein]:NADP+ oxidoreductase (EC 2.3.1.85, 2.3.1.86), encoded by k141_313_29359_27683.
- H2O + Myristoyl-ACP => H+ + ACP + Myristic acid in the cytosol. fatty-acyl-ACP hydrolase (EC 3.1.2.14), no gene assigned.
- H+ + NADPH + (2E)-Tetradecenoyl-[acp] => NADP + Myristoyl-ACP in the cytosol. Tetradecanoyl-[acyl-carrier protein]:malonyl-CoA C-acyltransferase(decarboxylating, oxoacyl- and enoyl-reducing and thioester-hydrolysing) (EC 2.3.1.86, 2.3.1.85), encoded by k141_313_29359_27683.
- NADP + (R)-3-Hydroxybutanoyl-[acyl-carrier protein] <=> H+ + NADPH + Acetoacetyl-ACP in the cytosol. (3R)-3-Hydroxybutanoyl-[acyl-carrier protein]:NADP+ oxidoreductase (EC 2.3.1.85, 2.3.1.86), encoded by k141_313_29359_27683.
- H+ + Malonyl-acyl-carrierprotein- + Acetyl-ACP => CO2 + Acetoacetyl-ACP + ACP in the cytosol. Acyl-[acyl-carrier-protein]:malonyl-[acyl-carrier-protein] C-acyltransferase (decarboxylating) (EC 2.3.1.85, 2.3.1.86), encoded by k141_313_29359_27683.
- H+ + NADPH + (2E)-Dodecenoyl-[acp] => NADP + Dodecanoyl-ACP in the cytosol. Dodecanoyl-[acyl-carrier protein]: malonyl-CoA C-acyltransferase(decarboxylating, oxoacyl- and enoyl-reducing and thioester-hydrolysing) (EC 2.3.1.86, 2.3.1.85), encoded by k141_313_29359_27683.
- H2O + Octadecanoyl-ACP => H+ + ACP + ocdca in the cytosol. fatty-acyl-ACP hydrolase (EC 3.1.2.14), no gene assigned.
- H2O + Stearoyl-[acyl-carrier protein] => H+ + ACP + ocdca in the cytosol. RXN-9548 (EC 3.1.2.14), no gene assigned.